Butanoate metabolism in Lactobacillus hilgardii ATCC 8290
Subsystem of AGORA 1.03 Lactobacillus hilgardii ATCC 8290, a genome-scale metabolic model of Lactobacillus hilgardii ATCC 8290. It holds 7 reactions and 6 genes.

1. acetolactate decarboxylase (ACLDC), EC 4.1.1.5
   (S)-2-Acetolactate + H+ => (R)-Acetoin + CO2  (cytosol)
   Genes: 525327.3.peg.132

2. acetoin dehydrogenase (ACTD), EC 1.1.1.303
   (R)-Acetoin + NAD+ => Diacetyl + H+ + NADH  (cytosol)
   Genes: 525327.3.peg.17 or 525327.3.peg.452

3. R R butanediol dehydrogenase (BTDD_RR), EC 1.1.1.4
   R R 2 3 Butanediol + NAD+ <=> (R)-Acetoin + H+ + NADH  (cytosol)
   Genes: 525327.3.peg.17 or 525327.3.peg.452

4. acetoacetyl-CoA reductase reversible (PHPB2i)
   Acetoacetyl-CoA + H+ + NADPH => (S)-3-hydroxybutanoyl-CoA(4-) + NADP+  (cytosol)
   Genes: 525327.3.peg.757

5. (S,S)-Butane-2,3-diol:NAD+ oxidoreductase (SBTDOX)
   (S,S)-2,3-Butanediol + NAD+ <=> (S)-Acetoin + H+ + NADH  (cytosol)
   Genes: 525327.3.peg.265

6. succinate-semialdehyde dehydrogenase (NAD), reversible (SSALxr)
   H2O + NAD+ + Succinic semialdehyde <=> 2 H+ + NADH + Succinate  (cytosol)
   Genes: 525327.3.peg.377

7. succinate-semialdehyde dehydrogenase (NADP), reversible (SSALyr)
   H2O + NADP+ + Succinic semialdehyde <=> 2 H+ + NADPH + Succinate  (cytosol)
   Genes: 525327.3.peg.377

Genes: 525327.3.peg.132, 525327.3.peg.17, 525327.3.peg.452, 525327.3.peg.757, 525327.3.peg.265, 525327.3.peg.377